One subsystem of Path2Models BMID000000140582, a genome-scale metabolic model of Acetobacterium woodii (strain ATCC 29683 / DSM 1030 / JCM 2381 / KCTC 1655): 10 reactions and 27 genes.
The model assigns no subsystems; reactions are grouped by the KEGG pathway of their KEGG reaction, so a group may be only a fragment of its pathway. Arrows are two-way because the pipeline did not curate directions.

- diphosphate(3-) + AMP + phenylacetyl-CoA(4-) <=> CoA + ATP + phenylacetate in the intracellular. Phenylacetate:CoA ligase (EC 6.2.1.-, 6.2.1.30), encoded by Awo_c03270 or Awo_c06320 or Awo_c23870 or MetaCyc_GI4Q_327_MONOMER or MetaCyc_GI4Q_631_MONOMER or MetaCyc_GI4Q_2385_MONOMER or MetaCyc_GI4Q_2711_MONOMER.
- 2-oxoglutarate + L-phenylalanine <=> keto-phenylpyruvate + L-glutamate in the intracellular. L-Phenylalanine:2-oxoglutarate aminotransferase (EC 2.6.1.1, 2.6.1.24, 2.6.1.42, 2.6.1.5, 2.6.1.57, 2.6.1.58, 2.6.1.60, 2.6.1.7, 2.6.1.9), encoded by Awo_c13670 or Awo_c22220 or Awo_c08010 or MetaCyc_GI4Q_1365_MONOMER or MetaCyc_GI4Q_800_MONOMER or MetaCyc_GI4Q_1760_MONOMER.
- H2O + NAD(+) + L-phenylalanine <=> H(+) + NADH(2-) + NH4(+) + keto-phenylpyruvate in the intracellular. L-phenylalanine:NAD+ oxidoreductase (deaminating) (EC 1.4.1.20, 1.4.1.9), encoded by Awo_c08010 or Awo_c13670 or Awo_c22220.
- H(+) + NADH(2-) + dioxygen + (2E)-3-phenylprop-2-enoate <=> (2E)-3-(cis-5,6-dihydroxycyclohexa-1,3-dien-1-yl)prop-2-enoate + NAD(+) in the intracellular. trans-cinnamate,NADH:oxygen oxidoreductase (2,3-hydroxylating) (EC 1.14.12.19), encoded by Awo_c21300.
- H(+) + NADH(2-) + 3-phenylpropionate + dioxygen <=> 3-(cis-5,6-dihydroxycyclohexa-1,3-dienyl)propanoate + NAD(+) in the intracellular. 3-phenylpropanoate,NADH:oxygen oxidoreductase (2,3-hydroxylating) (EC 1.14.12.19), encoded by Awo_c21300.
- H(+) + NADH(2-) + (2E)-3-phenylprop-2-enoate <=> 3-phenylpropionate + NAD(+) in the intracellular. phenylpropanoate:NAD+ delta2-oxidoreductase (EC 1.3.1.31), encoded by Awo_c31510 or Awo_c32990.
- H(+) + NADH(2-) + acetyl-CoA(4-) <=> CoA + acetaldehyde + NAD(+) in the intracellular. acetaldehyde:NAD+ oxidoreductase (CoA-acetylating) (EC 1.2.1.10), encoded by Awo_c06310 or MetaCyc_GI4Q_2716_MONOMER or MetaCyc_GI4Q_3370_MONOMER.
- H(+) + NADH(2-) + phenylacetaldehyde <=> 2-phenylethanol + NAD(+) in the intracellular. Phenylethylalcohol:NAD+ oxidoreductase (EC 1.1.1.1, 1.1.1.90), encoded by MetaCyc_GI4Q_415_MONOMER or MetaCyc_GI4Q_566_MONOMER or MetaCyc_GI4Q_617_MONOMER or MetaCyc_GI4Q_621_MONOMER or MetaCyc_GI4Q_630_MONOMER or MetaCyc_GI4Q_1487_MONOMER or MetaCyc_GI4Q_2539_MONOMER or MetaCyc_GI4Q_2635_MONOMER.
- H2O + dioxygen + L-phenylalanine <=> NH4(+) + keto-phenylpyruvate + hydrogen peroxide in the intracellular. L-Phenylalanine:oxygen oxidoreductase (deaminating) (EC 1.4.3.2), encoded by Awo_c08010 or Awo_c13670 or Awo_c22220.
- pyruvate + L-phenylalanine <=> keto-phenylpyruvate + L-alanine zwitterion in the intracellular. L-phenylalanine:pyruvate aminotransferase (EC 2.6.1.58), encoded by Awo_c08010 or Awo_c13670 or Awo_c22220.

Genes: Awo_c03270, Awo_c06320, Awo_c23870, MetaCyc_GI4Q_327_MONOMER, MetaCyc_GI4Q_631_MONOMER, MetaCyc_GI4Q_2385_MONOMER, MetaCyc_GI4Q_2711_MONOMER, Awo_c13670, Awo_c22220, Awo_c08010, MetaCyc_GI4Q_1365_MONOMER, MetaCyc_GI4Q_800_MONOMER, MetaCyc_GI4Q_1760_MONOMER, Awo_c21300, Awo_c31510, Awo_c32990, Awo_c06310, MetaCyc_GI4Q_2716_MONOMER, MetaCyc_GI4Q_3370_MONOMER, MetaCyc_GI4Q_415_MONOMER, MetaCyc_GI4Q_566_MONOMER, MetaCyc_GI4Q_617_MONOMER, MetaCyc_GI4Q_621_MONOMER, MetaCyc_GI4Q_630_MONOMER, MetaCyc_GI4Q_1487_MONOMER, MetaCyc_GI4Q_2539_MONOMER, MetaCyc_GI4Q_2635_MONOMER

Subsystem: Phenylalanine metabolism